Model Exported from COBRA Toolbox (ashi198/GSMM_internship): Arginine and proline metabolism
Organism: an organism or community that the file does not name
32 reactions and 48 genes.

1. 1-Pyrroline-4-hydroxy-2-carboxylate aminohydrolase (decyclizing) (1P4H2CBXLAH)
   1-Pyrroline-4-hydroxy-2-carboxylate + H2O + H+ <-> 2,5-Dioxopentanoate + Ammonium  (cytoplasm)
   Genes: fig|6666666.1014822.peg.4855 or fig|6666666.1014822.peg.2298

2. 5-deoxyadenosine nuclosidase (5DOAN)
   5-Deoxyadenosine + H2O -> 5-deoxyribose + Adenine  (cytoplasm)

3. allophanate hydrolase (ALPHNH), EC 3.5.1.54
   Allophanate + H2O + 3 H+ -> 2 CO2 + 2 Ammonium  (cytoplasm)
   Genes: (fig|6666666.1014822.peg.1826 and fig) or 6666666.1014822.peg.1825

4. Arginine deiminase (ARGDA)
   L-arginine + H2O -> L-citrulline + Ammonium  (cytoplasm)
   Genes: fig|6666666.1014822.peg.52 or fig|6666666.1014822.peg.233 or fig|6666666.1014822.peg.233 or fig|6666666.1014822.peg.52

5. arginine decarboxylase (ARGDC), EC 4.1.1.19
   L-arginine + H+ -> agmatinium(2+) + CO2  (cytoplasm)
   Genes: fig|6666666.1014822.peg.2928

6. Agmantine deiminase (AGMD)
   agmatinium(2+) + H2O -> N-Carbamoylputrescine + Ammonium  (cytoplasm)
   Genes: fig|6666666.1014822.peg.765

7. agmatinase (AGMT), EC 3.5.3.11
   agmatinium(2+) + H2O -> Putrescine + Urea  (cytoplasm)
   Genes: fig|6666666.1014822.peg.2929

8. Spermidine:putrescine 4-aminobutyltransferase (PSCNABT)
   Putrescine + Spermidine <-> trimethylenediaminium + Homospermidine  (cytoplasm)
   Genes: fig|6666666.1014822.peg.82

9. Putrescine:putrescine 4-aminobutyltransferase (ammonia-forming) (PTRCABT)
   2 Putrescine <-> Homospermidine + Ammonium  (cytoplasm)
   Genes: fig|6666666.1014822.peg.82

10. 4-Guanidinobutanoate amidinohydrolase (4GBTAH)
   4-Guanidinobutanoate + H2O <-> 4-Aminobutanoate + Urea  (cytoplasm)
   Genes: fig|6666666.1014822.peg.4890

11. L-Arginine:glycine amidinotransferase (ARGAMDTR)
   4-Aminobutanoate + L-arginine <-> 4-Guanidinobutanoate + Ornithine  (cytoplasm)
   Genes: fig|6666666.1014822.peg.3325

12. ornithine transaminase (ORNTA), EC 2.6.1.13
   2-Oxoglutarate + Ornithine -> L-Glutamate 5-semialdehyde + L-glutamate  (cytoplasm)

13. Glutamate-5-semialdehyde dehydrogenase, reversible (G5SDr)
   L-Glutamate 5-phosphate + H+ + NADPH <-> L-Glutamate 5-semialdehyde + NADP+ + phosphate  (cytoplasm)
   Genes: fig|6666666.1014822.peg.2296

14. glutamate 5-kinase (GLU5K), EC 2.7.2.11
   ATP + L-glutamate -> ADP + L-Glutamate 5-phosphate  (cytoplasm)
   Genes: fig|6666666.1014822.peg.2295

15. urease (UREA), EC 3.5.1.5
   H2O + 2 H+ + Urea -> CO2 + 2 Ammonium  (cytoplasm)
   Genes: (fig|6666666.1014822.peg.860 and fig) or (6666666.1014822.peg.861 and fig) or 6666666.1014822.peg.862 or (fig|6666666.1014822.peg.866 and fig) or (6666666.1014822.peg.859 and fig) or (6666666.1014822.peg.865 and fig) or 6666666.1014822.peg.863

16. Arginine racemase (ARGR)
   L-arginine <-> D-arginine  (cytoplasm)
   Genes: fig|6666666.1014822.peg.4354 or fig|6666666.1014822.peg.1771

17. Arginine succinyltransferase (AST), EC 2.3.1.109
   L-arginine + Succinyl-CoA -> CoA + H+ + N2-Succinyl-L-arginine  (cytoplasm)
   Genes: fig|6666666.1014822.peg.115

18. Succinylarginine dihydrolase (SADH), EC 3.5.3.23
   2 H2O + 2 H+ + N2-Succinyl-L-arginine -> CO2 + 2 Ammonium + N2-Succinyl-L-ornithine  (cytoplasm)
   Genes: fig|6666666.1014822.peg.52 or fig|6666666.1014822.peg.233

19. Succinylornithine transaminase (SOTA), EC 2.6.1.81
   2-Oxoglutarate + N2-Succinyl-L-ornithine -> L-glutamate + N2-Succinyl-L-glutamate 5-semialdehyde  (cytoplasm)
   Genes: fig|6666666.1014822.peg.114

20. Succinylglutamic semialdehyde dehydrogenase (SGSAD), EC 1.2.1.71
   H2O + NAD+ + N2-Succinyl-L-glutamate 5-semialdehyde -> 2 H+ + NADH + N2-Succinyl-L-glutamate  (cytoplasm)
   Genes: fig|6666666.1014822.peg.116

21. Succinylglutamate desuccinylase (SGDS), EC 3.5.1.96
   H2O + N2-Succinyl-L-glutamate -> L-glutamate + Succinate  (cytoplasm)
   Genes: fig|6666666.1014822.peg.473 or fig|6666666.1014822.peg.473

22. Carbamate kinase (CBMKr), EC 2.7.2.2
   ATP + CO2 + Ammonium <-> ADP + Carbamoyl phosphate + 2 H+  (cytoplasm)
   Genes: fig|6666666.1014822.peg.767 or fig|6666666.1014822.peg.51

23. N-acetylornithine carbamoyltransferase (ACOCT)
   N(2)-acetyl-L-ornithine + Carbamoyl phosphate -> N-Acetyl-L-citrulline + phosphate  (cytoplasm)
   Genes: fig|6666666.1014822.peg.3326 or fig|6666666.1014822.peg.2059

24. Creatinine iminohydrolase (CRTNIH)
   creatinine + H2O + H+ <-> N-Methylhydantoin + Ammonium  (cytoplasm)
   Genes: fig|6666666.1014822.peg.3875 or fig|6666666.1014822.peg.2300 or fig|6666666.1014822.peg.2852

25. L-Erythro-4-Hydroxyglutamate:2-Oxoglutarate Aminotransferase (EHGLAT), EC 2.6.1.23
   2-Oxoglutarate + erythro-4-hydroxy-L-glutamate(1-) -> 4-hydroxy-2-oxoglutarate(2-) + L-glutamate  (cytoplasm)
   Genes: fig|6666666.1014822.peg.3825 or fig|6666666.1014822.peg.1864 or fig|6666666.1014822.peg.298

26. 2-dehydro-3-deoxy-phosphogluconate aldolase (DDPGA), EC 4.1.3.16, 4.1.3.42
   4-hydroxy-2-oxoglutarate(2-) <-> glyoxylate + Pyruvate  (cytoplasm)
   Genes: ((fig|6666666.1014822.peg.4040 or fig|6666666.1014822.peg.3967 or fig|6666666.1014822.peg.4027 or fig|6666666.1014822.peg.2933) and (fig|6666666.1014822.peg.4027 or fig|6666666.1014822.peg.4040 or fig|6666666.1014822.peg.3967 or fig|6666666.1014822.peg.2933)) or fig|6666666.1014822.peg.2933 or fig|6666666.1014822.peg.4027 or fig|6666666.1014822.peg.3967 or fig|6666666.1014822.peg.4040

27. gamma-glutamyl-gamma aminobutyric acid dehydrogenase (GGGABADr), EC 1.2.1.-
   gamma-glutamyl-gamma-butyraldehyde + H2O + NADP+ <-> gamma-glutamyl-gamma aminobutyric acid + 2 H+ + NADPH  (cytoplasm)
   Genes: fig|6666666.1014822.peg.2503 or fig|6666666.1014822.peg.2548

28. Gamma-glutamyl-gamma aminobutyric acid dehydrogenase, NAD (GGGABARr)
   gamma-glutamyl-gamma-butyraldehyde + H2O + NAD+ <-> gamma-glutamyl-gamma aminobutyric acid + 2 H+ + NADH  (cytoplasm)
   Genes: fig|6666666.1014822.peg.2548 or fig|6666666.1014822.peg.2503

29. Glutathionylspermidine amidase (GSPMDA), EC 3.5.1.-, 3.5.1.78
   Glutathionylspermidine + H2O -> Reduced glutathione + Spermidine  (cytoplasm)
   Genes: fig|6666666.1014822.peg.3963

30. methylthioadenosine nucleosidase (MTAN), EC 3.2.2.16, 3.2.2.9
   5-Methylthioadenosine + H2O -> 5-Methylthio-D-ribose + Adenine  (cytoplasm)
   Genes: (fig|6666666.1014822.peg.1543 and fig) or 6666666.1014822.peg.1543

31. L-ProlineNADP+ 5-oxidoreductase (P5CRyr)
   NADP+ + L-proline <-> 1-Pyrroline-5-carboxylate + 2 H+ + NADPH  (cytoplasm)
   Genes: fig|6666666.1014822.peg.2046

32. L-ProlineNAD+ 5-Oxidoreductase (PRO1x), EC 1.5.1.2, 1.5.99.8
   NAD+ + L-proline -> 1-Pyrroline-5-carboxylate + 2 H+ + NADH  (cytoplasm)
   Genes: fig|6666666.1014822.peg.2046

Genes: fig|6666666.1014822.peg.4855, fig|6666666.1014822.peg.2298, fig|6666666.1014822.peg.4890, fig|6666666.1014822.peg.3326, fig|6666666.1014822.peg.2059, fig|6666666.1014822.peg.765, fig|6666666.1014822.peg.2929, fig|6666666.1014822.peg.1826, fig, 6666666.1014822.peg.1825, fig|6666666.1014822.peg.3325, fig|6666666.1014822.peg.52, fig|6666666.1014822.peg.233, fig|6666666.1014822.peg.2928, fig|6666666.1014822.peg.4354, fig|6666666.1014822.peg.1771, fig|6666666.1014822.peg.115, fig|6666666.1014822.peg.767, fig|6666666.1014822.peg.51, fig|6666666.1014822.peg.3875, fig|6666666.1014822.peg.2300, fig|6666666.1014822.peg.2852, fig|6666666.1014822.peg.4040, fig|6666666.1014822.peg.3967, fig|6666666.1014822.peg.4027, fig|6666666.1014822.peg.2933, fig|6666666.1014822.peg.3825, fig|6666666.1014822.peg.1864, fig|6666666.1014822.peg.298, fig|6666666.1014822.peg.2296, fig|6666666.1014822.peg.2503, fig|6666666.1014822.peg.2548, fig|6666666.1014822.peg.2295, fig|6666666.1014822.peg.3963, fig|6666666.1014822.peg.1543, 6666666.1014822.peg.1543, fig|6666666.1014822.peg.2046, fig|6666666.1014822.peg.82, fig|6666666.1014822.peg.473, fig|6666666.1014822.peg.116, fig|6666666.1014822.peg.114, fig|6666666.1014822.peg.860, 6666666.1014822.peg.861, 6666666.1014822.peg.862, fig|6666666.1014822.peg.866, 6666666.1014822.peg.859, 6666666.1014822.peg.865, 6666666.1014822.peg.863